One subsystem of output (mishakula-group/BioEMMA_article), a genome-scale metabolic model of an organism or community that the file does not name: 5 reactions and 3 genes.

1. ATP:4-amino-5-hydroxymethyl-2-methylpyrimidine 5-phosphotransferase, EC 2.7.1.49
   ATP + Toxopyrimidine -> H+ + ADP + 4-Amino-5-phosphomethyl-2-methylpyrimidine  (cytosol)
   Genes: GJPNBCKF_02581

2. ATP:4-amino-2-methyl-5-phosphomethylpyrimidine phosphotransferase, EC 2.7.4.7
   H+ + ATP + 4-Amino-5-phosphomethyl-2-methylpyrimidine <-> ADP + 4-Amino-2-methyl-5-diphosphomethylpyrimidine  (cytosol)
   Genes: GJPNBCKF_02581

3. 2-methyl-4-amino-5-hydroxymethylpyrimidine-diphosphate:4-methyl-5-(2-phosphoethyl)-thiazole 2-methyl-4-aminopyridine-5-methenyltransferase, EC 2.5.1.3
   4-Methyl-5--2-phosphoethyl-thiazole + 4-Amino-2-methyl-5-diphosphomethylpyrimidine -> PPi + Thiamine phosphate  (cytosol)
   Genes: GJPNBCKF_04098

4. thiamine-phosphate diphosphorylase, EC 2.5.1.3
   H+ + 4-Amino-2-methyl-5-diphosphomethylpyrimidine + 2-(2-Carboxy-4-methylthiazol-5-yl)ethyl phosphate -> PPi + CO2 + Thiamine phosphate  (cytosol)
   Genes: GJPNBCKF_04098

5. ATP:4-methyl-5-(2-hydroxyethyl)-thiazole 2-phosphotransferase, EC 2.7.1.50
   ATP + 4-Methyl-5--2-hydroxyethyl-thiazole -> H+ + ADP + 4-Methyl-5--2-phosphoethyl-thiazole  (cytosol)
   Genes: GJPNBCKF_02582

Subsystem: thiamine salvage IV (yeast)